A KEGG organism pathway
Organism: Xanthomonas citri pv. citri mf20 (Prokaryotes > Bacteria > other Gammaproteobacteria > Xanthomonas)
The steps and any description are KEGG's general ones. This genome's genes are matched to them by orthology.

Reactions
- Succinate semialdehyde => Succinate. Succinate semialdehyde + NAD+ + H2O <=> Succinate + NADH + H+ (R00713, EC 1.2.1.16). Catalysed by succinate-semialdehyde dehydrogenase / glutarate-semialdehyde dehydrogenase: J172_02636.
- Succinate semialdehyde => Succinate. Succinate semialdehyde + NADP+ + H2O <=> Succinate + NADPH + H+ (R00714, EC 1.2.1.16, 1.2.1.79). Catalysed by succinate-semialdehyde dehydrogenase / glutarate-semialdehyde dehydrogenase: J172_02636.
- L-Glutamate <=> Ammonia + 2-Oxoglutarate. L-Glutamate + NAD+ + H2O <=> 2-Oxoglutarate + Ammonia + NADH + H+ (R00243, EC 1.4.1.2). Catalysed by glutamate dehydrogenase: J172_02662.
- L-Glutamate <=> Ammonia + 2-Oxoglutarate. L-Glutamate + NADP+ + H2O <=> 2-Oxoglutarate + Ammonia + NADPH + H+ (R00248, EC 1.4.1.13). Catalysed by glutamate synthase (NADPH) large chain: J172_00137; glutamate synthase (NADPH) small chain: J172_00136.
- L-Glutamine + 2-Oxoglutarate => L-Glutamate. 2 L-Glutamate + NADP+ <=> L-Glutamine + 2-Oxoglutarate + NADPH + H+ (R00114, EC 1.4.1.13). Catalysed by glutamate synthase (NADPH) large chain: J172_00137; glutamate synthase (NADPH) small chain: J172_00136.
- L-Glutamate => L-Glutamine. ATP + L-Glutamate + Ammonia <=> ADP + Orthophosphate + L-Glutamine (R00253, EC 6.3.1.2). Catalysed by glutamine synthetase: J172_00312, J172_02645, J172_02647.
- L-Glutamine => Ammonia + L-Glutamate. L-Glutamine + H2O <=> L-Glutamate + Ammonia (R00256, EC 6.3.5.5). Catalysed by carbamoyl-phosphate synthase large subunit: J172_02010; carbamoyl-phosphate synthase small subunit: J172_02008.
- L-Glutamine => Carbamoyl phosphate. 2 ATP + L-Glutamine + HCO3- + H2O <=> 2 ADP + Orthophosphate + L-Glutamate + Carbamoyl phosphate (R00575, EC 6.3.5.5). Catalysed by carbamoyl-phosphate synthase large subunit: J172_02010; carbamoyl-phosphate synthase small subunit: J172_02008.
- 2-Oxoglutaramate => 2-Oxoglutarate. 2-Oxoglutaramate + H2O <=> 2-Oxoglutarate + Ammonia (R00269, EC 3.5.1.3). Catalysed by omega-amidase: J172_02485.
- L-Glutamine => D-Glucosamine 6-phosphate. L-Glutamine + D-Fructose 6-phosphate <=> L-Glutamate + D-Glucosamine 6-phosphate (R00768, EC 2.6.1.16). Catalysed by glutamine---fructose-6-phosphate transaminase (isomerizing): J172_00827, J172_03813.
- L-Glutamine => 5-Phosphoribosylamine. 5-Phosphoribosylamine + Diphosphate + L-Glutamate <=> L-Glutamine + 5-Phospho-alpha-D-ribose 1-diphosphate + H2O (R01072, EC 2.4.2.14). Catalysed by amidophosphoribosyltransferase: J172_01148.
- (S)-1-Pyrroline-5-carboxylate <=> L-Glutamate. (S)-1-Pyrroline-5-carboxylate + NAD+ + 2 H2O <=> L-Glutamate + NADH + H+ (R00707, EC 1.2.1.88). Catalysed by RHH-type transcriptional regulator, proline utilization regulon repressor / proline dehydrogenase / delta 1-pyrroline-5-carboxylate dehydrogenase: J172_04058.
- (S)-1-Pyrroline-5-carboxylate <=> L-Glutamate. (S)-1-Pyrroline-5-carboxylate + NADP+ + 2 H2O <=> L-Glutamate + NADPH + H+ (R00708, EC 1.2.1.88). Catalysed by RHH-type transcriptional regulator, proline utilization regulon repressor / proline dehydrogenase / delta 1-pyrroline-5-carboxylate dehydrogenase: J172_04058.
- L-Alanine <=> Pyruvate. L-Alanine + 2-Oxoglutarate <=> Pyruvate + L-Glutamate (R00258, EC 2.6.1.2). Catalysed by alanine-synthesizing transaminase: J172_03672.
- 2-Oxosuccinamate => Oxaloacetate. 2-Oxosuccinamate + H2O <=> Oxaloacetate + Ammonia (R00348, EC 3.5.1.3). Catalysed by omega-amidase: J172_02485.
- L-Asparagine => L-Aspartate. L-Asparagine + H2O <=> L-Aspartate + Ammonia (R00485, EC 3.5.1.1). Catalysed by L-asparaginase: J172_01049; L-asparaginase / beta-aspartyl-peptidase: J172_00357.
- L-Aspartate <=> L-Asparagine. ATP + L-Aspartate + L-Glutamine + H2O <=> AMP + Diphosphate + L-Asparagine + L-Glutamate (R00578, EC 6.3.5.4). Catalysed by asparagine synthase (glutamine-hydrolysing): J172_00154, J172_00162, J172_01613, J172_01571.
- L-Aspartate => N6-(1,2-Dicarboxyethyl)-AMP. GTP + IMP + L-Aspartate <=> GDP + Orthophosphate + N6-(1,2-Dicarboxyethyl)-AMP (R01135, EC 6.3.4.4). Catalysed by adenylosuccinate synthase: J172_01284.
- N6-(1,2-Dicarboxyethyl)-AMP => Fumarate. N6-(1,2-Dicarboxyethyl)-AMP <=> Fumarate + AMP (R01083, EC 4.3.2.2). Catalysed by adenylosuccinate lyase: J172_01682.
- L-Aspartate => N-Carbamoyl-L-aspartate. Carbamoyl phosphate + L-Aspartate <=> Orthophosphate + N-Carbamoyl-L-aspartate (R01397, EC 2.1.3.2). Catalysed by aspartate carbamoyltransferase catalytic subunit: J172_03092.
- L-Aspartate => N-(L-Arginino)succinate. ATP + L-Citrulline + L-Aspartate <=> AMP + Diphosphate + N-(L-Arginino)succinate (R01954, EC 6.3.4.5). Catalysed by argininosuccinate synthase: J172_02515.
- N-(L-Arginino)succinate => Fumarate. N-(L-Arginino)succinate <=> Fumarate + L-Arginine (R01086, EC 4.3.2.1). Catalysed by argininosuccinate lyase: J172_02509.

This pathway is Alanine, aspartate and glutamate metabolism - Xanthomonas citri pv. citri mf20.
KEGG pathway xcf00250
Class: Metabolism > Amino acid metabolism
